Cardiolipin Biosynthesis CL(15:0/i-15:0/18:0/20:0) (SMP0222899)

Organism: Homo sapiens
Category: Metabolite Pathway / Metabolic

Description:
Cardiolipin (CL) is an important component of the inner mitochondrial membrane where it constitutes about 20% of the total lipid composition. It is essential for the optimal function of numerous enzymes that are involved in mitochondrial energy metabolism (Wikipedia). Cardiolipin biosynthesis occurs mainly in the mitochondria, but there also exists an alternative synthesis route for CDP-diacylglycerol that takes place in the endoplasmic reticulum. This second route may supplement this pathway. All membrane-localized enzymes are coloured dark green in the image. First, dihydroxyacetone phosphate (or glycerone phosphate) from glycolysis is used by the cytosolic enzyme glycerol-3-phosphate dehydrogenase [NAD(+)] to synthesize sn-glycerol 3-phosphate. Second, the mitochondrial outer membrane enzyme glycerol-3-phosphate acyltransferase esterifies an acyl-group to the sn-1 position of sn-glycerol 3-phosphate to form 1-acyl-sn-glycerol 3-phosphate (lysophosphatidic acid or LPA). Third, the enzyme 1-acyl-sn-glycerol-3-phosphate acyltransferase converts LPA into phosphatidic acid (PA or 1,2-diacyl-sn-glycerol 3-phosphate) by esterifying an acyl-group to the sn-2 position of the glycerol backbone. PA is then transferred to the inner mitochondrial membrane to continue cardiolipin synthesis. Fourth, magnesium-dependent phosphatidate cytidylyltransferase catalyzes the conversion of PA into CDP-diacylglycerol. Fifth, CDP-diacylglycerol--glycerol-3-phosphate 3-phosphatidyltransferase synthesizes phosphatidylglycerophosphate (PGP). Sixth, phosphatidylglycerophosphatase and protein-tyrosine phosphatase dephosphorylates PGP to form phosphatidylglycerol (PG). Last, cardiolipin synthase catalyzes the synthesis of cardiolipin by transferring a phosphatidyl group from a second CDP-diacylglycerol to PG. It requires a divalent metal cation cofactor.

Proteins:
Glycerol-3-phosphate dehydrogenase [NAD(+)], cytoplasmic (GPD1, P21695); 1-Acyl-sn-glycerol-3-phosphate acyltransferase epsilon (AGPAT5, Q9NUQ2); Phosphatidate cytidylyltransferase 2 (CDS2, O95674); CDP-diacylglycerol--glycerol-3-phosphate 3-phosphatidyltransferase, mitochondrial (PGS1, Q32NB8); Phosphatidylglycerophosphatase and protein-tyrosine phosphatase 1 (PTPMT1, Q8WUK0); Cardiolipin synthase (CRLS1, Q9UJA2); Glycerol-3-phosphate acyltransferase

Genes in the diagram:
GPAM

Metabolites:
CDP-DG(15:0/15:0); Coenzyme A; Cytidine monophosphate; Cytidine triphosphate; Dihydroxyacetone phosphate; Glycerol 3-phosphate; Hydrogen Ion; LysoPA(15:0/0:0); NAD; NADH; Oleoyl-CoA; PA(15:0/15:0); PG(16:0/16:0); PGP(15:0/15:0); Phosphate; Pyrophosphate; Tetradecanoyl-CoA ; Water

Reactions among these elements:
1. Dihydroxyacetone phosphate + NADH => Glycerol 3-phosphate + NAD; enzyme: Glycerol-3-phosphate dehydrogenase [NAD(+)], cytoplasmic (GPD1)
2. CDP-DG(15:0/15:0) + Glycerol 3-phosphate => PGP(15:0/15:0) + Cytidine monophosphate; enzyme: CDP-diacylglycerol--glycerol-3-phosphate 3-phosphatidyltransferase, mitochondrial

References:
PMID 16678169, PMID 21173190, PMID 22409430, PMID 16460752, PMID 24549054, PMID 7772607, PMID 14702039, PMID 17974005